Pentose and glucuronate interconversions in Lactobacillus iners SPIN 1401G
Subsystem of Lactobacillus iners SPIN 1401G (Tjmoutinho/Lactobacillus), a genome-scale metabolic model of Lactobacillus iners SPIN 1401G. It holds 5 reactions and 6 genes.
The model file names no subsystems; reactions are grouped by the subsystem or pathway that their identifiers have in BiGG, VMH, KEGG or MetaCyc, so a group may be only a fragment of its pathway.

reaction | equation | compartment | EC | gene rule | PMID
L-Arabinose aldose-ketose-isomerase | L-Arabinose ⇌ L-Ribulose | cytosol | 5.3.1.4 | 879295_._3_._peg_._1091 | -
D-xylose aldose-ketose-isomerase | Xylose ⇌ D-Lyxulose | cytosol | 5.3.1.5 | 879295_._3_._peg_._1087 | -
UTP:alpha-D-glucose-1-phosphate uridylyltransferase | UTP + Glucose-1-phosphate ⇌ PPi + UDP-glucose | cytosol | 2.7.7.9 | 879295_._3_._peg_._433 | -
rxn05122 | H2O + Digalacturonate ⇌ 2 D-Galacturonate | cytosol | 3.2.1.67 | 879295_._3_._peg_._458 or 879295_._3_._peg_._459 | -
L-xylulose 1-phosphate glycolaldehyde-lyase (glycerone-phosphate-forming) | L-Xylulose 1-phosphate ⇌ Glycerone-phosphate + Glycolaldehyde | cytosol | 4.1.2.19 | 879295_._3_._peg_._1007 | -

Genes: 879295_._3_._peg_._1091, 879295_._3_._peg_._1087, 879295_._3_._peg_._433, 879295_._3_._peg_._458, 879295_._3_._peg_._459, 879295_._3_._peg_._1007